Taurine and hypotaurine metabolism in an organism or community that the file does not name
Subsystem of Carter_MODEL (jplfaria/play), a genome-scale metabolic model of an organism or community that the file does not name. It holds 7 reactions.
The model file names no subsystems; reactions are grouped by the subsystem or pathway that their identifiers have in BiGG, VMH, KEGG or MetaCyc, so a group may be only a fragment of its pathway.

reaction | equation | compartment | EC | gene rule | PMID
ATP:acetate phosphotransferase | ATP + Acetate ⇌ ADP + Acetylphosphate | c | - | - | -
Acetyl-CoA:orthophosphate acetyltransferase | Acetyl-CoA + Phosphate ⇌ CoA + Acetylphosphate | c | - | - | -
acetyl-phosphate:sulfite S-acetyltransferase (acyl-phosphate | Sulfoacetaldehyde + Phosphate ⇌ Acetylphosphate + Sulfite | c | - | - | -
Taurine, 2-oxoglutarate:O2 oxidoreductase (sulfite-forming) | Taurine + 2-Oxoglutarate + O2 ⇌ Sulfite + Aminoacetaldehyde + Succinate + CO2 | c | - | - | -
rxn06187 | Sulfoacetaldehyde + NADPH + H+ ⇌ Isethionate + NADP | c | - | - | -
isethionate:ferricytochrome-c oxidoreductase | Isethionate + 2 Cytochrome c3+ ⇌ Sulfoacetaldehyde + 2 Cytochrome c2+ + 2 H+ | c | - | - | -
sulfoacetaldehyde:NAD+ oxidoreductase | Sulfoacetaldehyde + NAD + H2O ⇌ Sulfoacetate + NADH + H+ | c | - | - | -